Glutamate metabolism in Lactobacillus paracasei 32G
Subsystem of AGORA2 Lactobacillus paracasei 32G, a genome-scale metabolic model of Lactobacillus paracasei 32G, version 2.01. It holds 8 reactions and 7 genes.
Reactions are grouped by the subsystem they have in other AGORA2 strains.

1. glutamate racemase, EC 5.1.1.3
   D-Glutamate <-> L-glutamate  (cytoplasm)
   Genes: 1051652.3.900.peg

2. L-Alanine Transaminase, EC 2.6.1.2
   2-Oxoglutarate + L-alanine <-> L-glutamate + Pyruvate  (cytoplasm)

3. ATP:L-glutamate 1-phosphotransferase
   ATP + L-glutamate + H+ <-> ADP + L-Glutamyl 1-phosphate  (cytoplasm)
   Genes: LCA32G_RS05025 or WP_003574300.1

4. Glutamine Synthetase, EC 6.3.1.2
   ATP + L-glutamate + Ammonium -> ADP + L-glutamine + H+ + phosphate  (cytoplasm)
   Genes: 1051652.3.1906_18.peg

5. L-Glutamate:NADP+ oxidoreductase (transaminating), EC 1.4.1.13
   2 L-glutamate + NADP+ <-> 2-Oxoglutarate + L-glutamine + H+ + NADPH  (cytoplasm)
   Genes: unknown gene and LCA32G_RS12620

6. glutamate dehydrogenase (NADP), EC 1.4.1.4
   L-glutamate + H2O + NADP+ <-> 2-Oxoglutarate + H+ + NADPH + Ammonium  (cytoplasm)
   Genes: 1051652.3.687_8.peg

7. glutamate synthase (NADH2), EC 1.4.1.13
   2-Oxoglutarate + L-glutamine + H+ + NADH -> 2 L-glutamate + NAD+  (cytoplasm)
   Genes: 1051652.3.2735_1.peg

8. Glutamate Decarboxylase, EC 4.1.1.15
   L-glutamate + H+ -> 4-Aminobutanoate + CO2  (cytoplasm)